Pentose phosphate pathway in Clostridium perfringens ATCC 13124
Subsystem of KBase model GCF_000013285.1, a genome-scale metabolic model of Clostridium perfringens ATCC 13124. It holds 12 reactions and 12 genes.
The model file names no subsystems; reactions are grouped by the subsystem or pathway that their identifiers have in BiGG, VMH, KEGG or MetaCyc, so a group may be only a fragment of its pathway.

reaction | equation | compartment | EC | gene rule | PMID
rxn00772_c0: ATP:D-ribose 5-phosphotransferase | ATP + D-Ribose ⇌ ADP + H+ + ribose-5-phosphate | cytosol | 2.7.1.15 | CPF_RS09155 | -
rxn00777_c0: D-ribose-5-phosphate aldose-ketose-isomerase | ribose-5-phosphate ⇌ D-Ribulose5-phosphate | cytosol | 5.3.1.6 | CPF_RS12010 | -
rxn01116_c0: D-Ribulose-5-phosphate 3-epimerase | D-Ribulose5-phosphate ⇌ D-Xylulose5-phosphate | cytosol | 5.1.3.1 | CPF_RS09670 | -
rxn01200_c0: Sedoheptulose-7-phosphate:D-glyceraldehyde-3-phosphate glycolaldehyde transferase | Glyceraldehyde3-phosphate + Sedoheptulose7-phosphate ⇌ ribose-5-phosphate + D-Xylulose5-phosphate | cytosol | 2.2.1.1 | CPF_RS01500 or CPF_RS01495 | -
rxn00770_c0: ATP:D-ribose-5-phosphate diphosphotransferase | ATP + ribose-5-phosphate ⇌ AMP + H+ + PRPP | cytosol | 2.7.6.1 | CPF_RS08740 and CPF_RS13750 | -
rxn00778_c0: D-Ribose 1,5-phosphomutase | Ribose 1-phosphate ⇌ ribose-5-phosphate | cytosol | 5.4.2.2, 5.4.2.7 | CPF_RS01895 | -
rxn01123_c0: ATP:2-dehydro-3-deoxy-D-gluconate 6-phosphotransferase | ATP + 2-keto-3-deoxygluconate ⇌ ADP + H+ + 2-Keto-3-deoxy-6-phosphogluconate | cytosol | 2.7.1.178, 2.7.1.45 | CPF_RS02000 | -
rxn03884_c0: 2-dehydro-3-deoxy-D-gluconate-6-phosphate D-glyceraldehyde-3-phosphate-lyase | 2-Keto-3-deoxy-6-phosphogluconate ⇌ Pyruvate + Glyceraldehyde3-phosphate | cytosol | 4.1.2.-, 4.1.2.14 | CPF_RS01995 | -
rxn01333_c0: sedoheptulose-7-phosphate:D-glyceraldehyde-3-phosphate glyceronetransferase | Glyceraldehyde3-phosphate + Sedoheptulose7-phosphate ⇌ D-fructose-6-phosphate + D-Erythrose4-phosphate | cytosol | 2.2.1.2 | CPF_RS03410 | -
rxn00784_c0: 2-deoxy-D-ribose-5-phosphate acetaldehyde-lyase (D-glyceraldehyde-3-phosphate-forming) | deoxyribose-5-phosphate ⇌ Acetaldehyde + Glyceraldehyde3-phosphate | cytosol | 4.1.2.4 | CPF_RS11245 | -
rxn01986_c0: 2-Deoxy-D-ribose 1-phosphate 1,5-phosphomutase | deoxyribose-1-phosphate ⇌ deoxyribose-5-phosphate | cytosol | 5.4.2.7 | CPF_RS01895 | -
rxn01987_c0: Deoxyribokinase | ADP + H+ + deoxyribose-5-phosphate ⇌ ATP + Thyminose | cytosol | 2.7.1.15 | CPF_RS09155 | -

Genes: CPF_RS01995, CPF_RS12010, CPF_RS09155, CPF_RS02000, CPF_RS09670, CPF_RS03410, CPF_RS01895, CPF_RS11245, CPF_RS08740, CPF_RS13750, CPF_RS01500, CPF_RS01495